Pyrimidine metabolism in [Clostridium] sp. CAG:245 & CIM:MAG 941 (metagenomic species pangenome msp_0546)
Subsystem of Gut microbiome atlas model msp_0546, a genome-scale metabolic model of [Clostridium] sp. CAG:245 & CIM:MAG 941 (metagenomic species pangenome msp_0546). It holds 38 reactions.
The model file names no subsystems; reactions are grouped by the subsystem or pathway that their identifiers have in BiGG, VMH, KEGG or MetaCyc, so a group may be only a fragment of its pathway.

reaction | equation | compartment | EC | gene rule | PMID
Cytidine-5'-monophosphate phosphoribo(deoxyribo)hydrolase | H2O + CMP <-> ribose-5-phosphate + Cytosine | cytosol | 3.2.2.10 | - | -
Cytidine:orthophosphate alpha-D-ribosyltransferase | Phosphate + H+ + Cytidine <-> Cytosine + Ribose 1-phosphate | cytosol | 2.4.2.2 | - | -
Uridine:orthophosphate ribosyltransferase | Phosphate + H+ + Uridine <-> Uracil + Ribose 1-phosphate | cytosol | 2.4.2.2, 2.4.2.3 | - | -
UMP:pyrophosphate phosphoribosyltransferase | Uracil + PRPP -> PPi + UMP | cytosol | 2.4.2.9 | - | -
ATP:nucleoside-phosphate phosphotransferase | ATP + UMP <-> ADP + UDP | cytosol | 2.7.4.4, 2.7.4.14, 2.7.4.22, 2.7.4.- | - | -
Uridine 5'-monophosphate phosphohydrolase | H2O + UMP -> Phosphate + H+ + Uridine | cytosol | 3.1.3.5, 3.1.3.5 | - | -
ATP:uridine 5'-phosphotransferase | ATP + Uridine -> ADP + UMP | cytosol | 2.7.1.48 | - | -
UTP:uridine 5'-phosphotransferase | UTP + Uridine -> UDP + UMP | cytosol | 2.7.1.48 | - | -
GTP:uridine 5'-phosphotransferase | GTP + Uridine -> GDP + UMP | cytosol | 2.7.1.48 | - | -
ITP:uridine 5'-phosphotransferase | ITP + Uridine -> IDP + UMP | cytosol | 2.7.1.48 | - | -
dGTP:uridine 5'-phosphotransferase | dGTP + Uridine -> UMP + dGDP | cytosol | 2.7.1.48 | - | -
dUTP:uridine 5'-phosphotransferase | Uridine + dUTP -> UMP + dUDP | cytosol | 2.7.1.48 | - | -
ATP:dTMP phosphotransferase | ATP + dUMP <-> ADP + dUDP | cytosol | 2.7.4.4, 2.7.4.9 | - | -
deoxyuridine:orthophosphate 2-deoxy-D-ribosyltransferase | Phosphate + H+ + Deoxyuridine <-> Uracil + deoxyribose-1-phosphate | cytosol | 2.4.2.1, 2.4.2.4, 2.4.2.23, 2.4.2.2 | - | -
Thymidine:orthophosphate deoxyribosyltransferase | Phosphate + H+ + Thymidine <-> Thymine + deoxyribose-1-phosphate | cytosol | 2.4.2.4 | - | -
Cytidine-5'-monophosphate phosphohydrolase | H2O + CMP -> Phosphate + H+ + Cytidine | cytosol | 3.1.3.5, 3.1.3.5 | - | -
ATP:cytidine 5'-phosphotransferase | ATP + Cytidine -> ADP + CMP | cytosol | 2.7.1.48 | - | -
UTP:cytidine 5'-phosphotransferase | UTP + Cytidine -> UDP + CMP | cytosol | 2.7.1.48 | - | -
GTP:cytidine 5'-phosphotransferase | GTP + Cytidine -> GDP + CMP | cytosol | 2.7.1.48 | - | -
ITP:cytidine 5'-phosphotransferase | ITP + Cytidine -> CMP + IDP | cytosol | 2.7.1.48 | - | -
Cytidine aminohydrolase | H2O + H+ + Cytidine -> NH3 + Uridine | cytosol | 3.5.4.5 | - | -
dGTP:cytidine 5'-phosphotransferase | dGTP + Cytidine -> CMP + dGDP | cytosol | 2.7.1.48 | - | -
dUTP:cytidine 5'-phosphotransferase | dUTP + Cytidine -> CMP + dUDP | cytosol | 2.7.1.48 | - | -
ATP:CMP phosphotransferase | ATP + CMP <-> ADP + CDP | cytosol | 2.7.4.14 | - | -
UTP:ammonia ligase(ADP-forming) | ATP + NH3 + UTP <-> ADP + Phosphate + CTP + 2 H+ | cytosol | 6.3.4.2 | - | -
UTP:ammonia ligase(ADP-forming) | H2O + ATP + L-Glutamine + UTP -> ADP + Phosphate + L-Glutamate + CTP + 2 H+ | cytosol | 6.3.4.2 | - | -
Carbon-dioxide:L-glutamine amido-ligase (ADP-forming, | H2O + 2 ATP + L-Glutamine + H2CO3 -> 2 ADP + Phosphate + L-Glutamate + H+ + Carbamoylphosphate | cytosol | 6.3.5.5 | - | -
ATP:dTMP phosphotransferase | ATP + dTMP <-> ADP + dTDP | cytosol | 2.7.4.12, 2.7.4.9 | - | -
Deoxycytidine aminohydrolase | H2O + H+ + Deoxycytidine -> NH3 + Deoxyuridine | cytosol | 3.5.4.14, 3.5.4.5 | - | -
ATP:deoxyuridine 5'-phosphotransferase | ATP + Deoxyuridine -> ADP + dUMP | cytosol | 2.7.1.21 | - | -
5'-nucleotidase (dUMP) | H2O + dUMP -> Phosphate + H+ + Deoxyuridine | cytosol | 3.1.3.5, 3.1.3.5 | - | -
2',3'-Cyclic UMP 3'-nucleotidohydrolase | H2O + 2',3'-Cyclic UMP -> 3'-UMP | cytosol | 3.1.4.16 | - | -
Uridine 3'-monophosphate phosphohydrolase | H2O + 3'-UMP -> Phosphate + H+ + Uridine | cytosol | 3.1.3.6 | - | -
2',3'-Cyclic CMP 3'-nucleotidohydrolase | H2O + 2',3'-Cyclic CMP -> 3'-CMP | cytosol | 3.1.4.16 | - | -
Cytidine 3'-phosphate phosphohydrolase | H2O + 3'-CMP -> Phosphate + H+ + Cytidine | cytosol | 3.1.3.6 | - | -
Ribonucleotide reductase: UTP | UTP + trdrd -> H2O + dUTP + trdox | cytosol | 1.17.4.2 | - | -
dUTP nucleotidohydrolase | H2O + dUTP -> PPi + dUMP | cytosol | 3.6.1.19, 3.6.1.23 | - | -
TRDR | NADP + trdrd -> NADPH + H+ + trdox | cytosol | 1.6.4.5, 1.8.1.9 | - | -